Purine metabolism in Ruminococcus sp. CAG:563 (metagenomic species pangenome msp_0708)
Subsystem of Gut microbiome atlas model msp_0708, a genome-scale metabolic model of Ruminococcus sp. CAG:563 (metagenomic species pangenome msp_0708). It holds 65 reactions.
The model file names no subsystems; reactions are grouped by the subsystem or pathway that their identifiers have in BiGG, VMH, KEGG or MetaCyc, so a group may be only a fragment of its pathway.

1. ATP phosphohydrolase (protein-secreting), EC 3.6.1.3, 3.6.1.5, 3.6.1.8, 3.6.1.15, 3.6.3.1, 3.6.3.2, 3.6.3.3, 3.6.3.4, 3.6.3.5, 3.6.3.6, 3.6.3.7, 3.6.3.8, 3.6.3.9, 3.6.3.10, 3.6.3.11, 3.6.3.12, 3.6.3.14, 3.6.3.15, 3.6.3.16, 3.6.3.17, 3.6.3.18, 3.6.3.19, 3.6.3.20, 3.6.3.21, 3.6.3.22, 3.6.3.23, 3.6.3.24, 3.6.3.25, 3.6.3.26, 3.6.3.27, 3.6.3.28, 3.6.3.29, 3.6.3.30, 3.6.3.31, 3.6.3.32, 3.6.3.33, 3.6.3.34, 3.6.3.35, 3.6.3.36, 3.6.3.37, 3.6.3.38, 3.6.3.39, 3.6.3.40, 3.6.3.41, 3.6.3.42, 3.6.3.43, 3.6.3.44, 3.6.3.46, 3.6.3.47, 3.6.3.48, 3.6.3.49, 3.6.3.50, 3.6.3.51, 3.6.3.52, 3.6.3.53, 3.6.4.1, 3.6.4.2, 3.6.4.3, 3.6.4.4, 3.6.4.5, 3.6.4.6, 3.6.4.7, 3.6.4.8, 3.6.4.9, 3.6.4.10, 3.6.4.11, 3.6.1.-
   H2O + ATP => ADP + Phosphate + H+  (cytosol)

2. ATP pyrophosphate-lyase (cyclizing), EC 4.6.1.1
   ATP => PPi + cAMP  (cytosol)

3. Adenosine 3',5'-phosphate 5'-nucleotidohydrolase, EC 3.1.4.17
   H2O + cAMP => AMP  (cytosol)

4. ATP:AMP phosphotransferase, EC 2.7.4.3
   ATP + AMP <=> 2 ADP  (cytosol)

5. AMP phosphoribohydrolase, EC 3.2.2.4
   H2O + AMP <=> ribose-5-phosphate + Adenine  (cytosol)

6. AMP:pyrophosphate phosphoribosyltransferase, EC 2.4.2.7, 2.4.2.8
   PRPP + Adenine => PPi + AMP  (cytosol)

7. Adenine aminohydrolase, EC 3.5.4.2
   H2O + H+ + Adenine => NH3 + HYXN  (cytosol)

8. IMP:pyrophosphate phosphoribosyltransferase, EC 2.4.2.8
   PRPP + HYXN => PPi + IMP  (cytosol)

9. Inosine 5'-monophosphate phosphohydrolase, EC 3.1.3.5, 3.1.3.5
   H2O + IMP => Phosphate + H+ + Inosine  (cytosol)

10. inosine:orthophosphate ribosyltransferase, EC 2.4.2.1, 2.4.2.15
   Phosphate + H+ + Inosine <=> HYXN + Ribose 1-phosphate  (cytosol)

11. Xanthine:NAD+ oxidoreductase, EC 1.17.1.4, 1.1.1.204
   H2O + NAD + HYXN <=> NADH + H+ + XAN  (cytosol)

12. xanthine:NAD+ oxidoreductase, EC 1.17.1.4, 1.1.1.204
   H2O + NAD + XAN => NADH + H+ + Urate  (cytosol)

13. XMP:pyrophosphate phosphoribosyltransferase, EC 2.4.2.22, 2.4.2.8
   PRPP + XAN => PPi + XMP  (cytosol)

14. IMP:NAD+ oxidoreductase, EC 1.1.1.205
   H2O + NAD + IMP <=> NADH + H+ + XMP  (cytosol)

15. Xanthosine-5'-phosphate:ammonia ligase (AMP-forming), EC 6.3.4.1, 6.3.5.2
   ATP + NH3 + XMP <=> PPi + AMP + H+ + GMP  (cytosol)

16. ATP:(d)GMP phosphotransferase, EC 2.7.4.8
   ATP + GMP <=> ADP + GDP  (cytosol)

17. Guanosine 5'-monophosphate phosphohydrolase, EC 3.1.3.5, 3.1.3.5
   H2O + GMP => Phosphate + H+ + Guanosine  (cytosol)

18. guanosine:orthophosphate ribosyltransferase, EC 2.4.2.1, 2.4.2.15
   Phosphate + H+ + Guanosine <=> Guanine + Ribose 1-phosphate  (cytosol)

19. GMP:pyrophosphate phosphoribosyltransferase, EC 2.4.2.7, 2.4.2.8, 2.4.2.22
   PRPP + Guanine => PPi + GMP  (cytosol)

20. Deoxyguanosine:orthophosphate ribosyltransferase, EC 2.4.2.1, 2.4.2.4
   Phosphate + H+ + Deoxyguanosine <=> Guanine + deoxyribose-1-phosphate  (cytosol)

21. Deoxyadenosine:orthophosphate ribosyltransferase, EC 2.4.2.1, 2.4.2.4
   Phosphate + H+ + Deoxyadenosine <=> Adenine + deoxyribose-1-phosphate  (cytosol)

22. Adenosine:orthophosphate ribosyltransferase, EC 2.4.2.1
   Phosphate + H+ + Adenosine <=> Adenine + Ribose 1-phosphate  (cytosol)

23. Xanthosine:orthophosphate ribosyltransferase, EC 2.4.2.1
   Phosphate + H+ + Xanthosine <=> XAN + Ribose 1-phosphate  (cytosol)

24. Deoxyinosine:orthophosphate ribosyltransferase, EC 2.4.2.1, 2.4.2.4
   Phosphate + H+ + Deoxyinosine <=> HYXN + deoxyribose-1-phosphate  (cytosol)

25. Xanthosine-5'-phosphate:L-glutamine amido-ligase (AMP-forming), EC 6.3.5.2
   H2O + ATP + L-Glutamine + XMP => PPi + AMP + L-Glutamate + H+ + GMP  (cytosol)

26. Xanthosine 5'-phosphate phosphohydrolase, EC 3.1.3.5, 3.1.3.5
   H2O + XMP => Phosphate + H+ + Xanthosine  (cytosol)

27. IMP 1,2-hydrolase (decyclizing), EC 3.5.4.10
   H2O + IMP <=> FAICAR  (cytosol)

28. IMP:L-aspartate ligase (GDP-forming), EC 6.3.4.4
   GTP + L-Aspartate + IMP <=> Phosphate + GDP + 2 H+ + Adenylosuccinate  (cytosol)

29. N6-(1,2-Dicarboxyethyl)AMP AMP-lyase, EC 4.3.2.2
   Adenylosuccinate <=> AMP + Fumarate  (cytosol)

30. 1-(5'-Phosphoribosyl)-5-amino-4-(N-succinocarboxamide)-imidazole, EC 4.3.2.2
   SAICAR <=> Fumarate + AICAR  (cytosol)

31. 10-Formyltetrahydrofolate:5'-phosphoribosyl-5-amino-4-, EC 2.1.2.3
   10-Formyltetrahydrofolate + AICAR => Tetrahydrofolate + FAICAR  (cytosol)

32. Adenosine 5'-monophosphate phosphohydrolase, EC 3.1.3.5, 3.1.3.5
   H2O + AMP => Phosphate + H+ + Adenosine  (cytosol)

33. Adenosine aminohydrolase, EC 3.5.4.4
   H2O + H+ + Adenosine => NH3 + Inosine  (cytosol)

34. P1,P4-Bis(5'-adenosyl) tetraphosphate nucleotidohydrolase, EC 3.6.1.17
   H2O + AppppA => ATP + AMP  (cytosol)

35. Guanosine-3',5'-bis(diphosphate) 3'-pyrophosphohydrolase, EC 3.1.7.2
   H2O + Guanosine 3',5'-bis(diphosphate) => PPi + GDP  (cytosol)

36. Guanosine 5'-triphosphate pyrophosphohydrolase, EC 3.6.1.8, 3.6.1.19
   H2O + GTP => PPi + GMP  (cytosol)

37. ATP:GTP 3'-pyrophosphotransferase, EC 2.7.6.5
   ATP + GTP => AMP + Guanosine 5'-triphosphate,3'-diphosphate  (cytosol)

38. GTP:pyruvate O2-phosphotransferase, EC 2.7.1.40
   GDP + Phosphoenolpyruvate => Pyruvate + GTP  (cytosol)

39. GTP pyrophosphate-lyase (cyclizing), EC 4.6.1.1, 4.6.1.2
   GTP => PPi + cGMP  (cytosol)

40. ATP:sulfate adenylyltransferase, EC 2.7.7.4
   ATP + Sulfate + H+ => PPi + APS  (cytosol)

41. ATP:adenylylsulfate 3'-phosphotransferase, EC 2.7.1.25
   ATP + APS => ADP + 3-phosphoadenylylsulfate  (cytosol)

42. Inosine 5'-triphosphate pyrophosphohydrolase, EC 3.6.1.8, 3.6.1.19
   H2O + ITP => PPi + IMP  (cytosol)

43. ADPribose ribophosphohydrolase, EC 3.6.1.13
   H2O + ADPribose => AMP + ribose-5-phosphate  (cytosol)

44. 5-Phosphoribosylamine:pyrophosphate phosphoribosyltransferase, EC 2.4.2.14
   H2O + L-Glutamine + PRPP => PPi + L-Glutamate + 5-Phosphoribosylamine  (cytosol)

45. 5-Phospho-D-ribosylamine:glycine ligase (ADP-forming), EC 6.3.4.13
   ATP + Glycine + 5-Phosphoribosylamine => ADP + Phosphate + H+ + GAR  (cytosol)

46. 10-Formyltetrahydrofolate:5'-phosphoribosylglycinamide, EC 2.1.2.2
   10-Formyltetrahydrofolate + GAR => H+ + Tetrahydrofolate + N-Formyl-GAR  (cytosol)

47. 5'-Phosphoribosylformylglycinamide:L-glutamine amido-ligase, EC 6.3.5.3
   H2O + ATP + L-Glutamine + N-Formyl-GAR => ADP + Phosphate + L-Glutamate + H+ + 5'-Phosphoribosylformylglycinamidine  (cytosol)

48. 2-(Formamido)-N1-(5-phosphoribosyl)acetamidine cyclo-ligase, EC 6.3.3.1
   ATP + 5'-Phosphoribosylformylglycinamidine <=> ADP + Phosphate + H+ + AIR  (cytosol)

49. P1,P4-Bis(5'-nucleosyl)-tetraphosphate nucleotidohydrolase, EC 3.6.1.17
   H2O + GppppG => GTP + GMP  (cytosol)

50. Deoxyadenosine aminohydrolase, EC 3.5.4.4
   H2O + H+ + Deoxyadenosine => NH3 + Deoxyinosine  (cytosol)

51. P1,P4-Bis(5'-nucleosyl)-tetraphosphate nucleotidohydrolase, EC 3.6.1.17
   H2O + XppppX => XMP + XTP  (cytosol)

52. XTP pyrophosphohydrolase, EC 3.6.1.19
   H2O + XTP => PPi + XMP  (cytosol)

53. 2'-Deoxyinosine-5'-triphosphate pyrophosphohydrolase, EC 3.6.1.19
   H2O + dITP => PPi + dIMP  (cytosol)

54. 1-(5'-Phosphoribosyl)-5-amino-4-imidazolecarboxamide:pyrophosphate, EC 2.4.2.7
   PRPP + 5-Amino-4-imidazolecarboxyamide => PPi + AICAR  (cytosol)

55. 1-(5-Phosphoribosyl)-5-amino-4-carboxyimidazole:L-aspartate ligase, EC 6.3.2.6
   ATP + L-Aspartate + 5'-Phosphoribosyl-4-carboxy-5-aminoimidazole => ADP + Phosphate + 2 H+ + SAICAR  (cytosol)

56. 5-carboxyamino-1-(5-phospho-D-ribosyl)imidazole carboxymutase, EC 5.4.99.18
   5'-Phosphoribosyl-4-carboxy-5-aminoimidazole => H+ + 5-phosphoribosyl-5-carboxyaminoimidazole  (cytosol)

57. Ribonucleotide reductase: GDP, EC 1.17.4.1
   GDP + trdrd => H2O + dGDP + trdox  (cytosol)

58. dATP:pyruvate O2-phosphotransferase, EC 2.7.1.40
   Phosphoenolpyruvate + dGDP => Pyruvate + dGTP  (cytosol)

59. 2'-Deoxyguanosine 5'-triphosphate pyrophosphohydrolase, EC 3.6.1.19
   H2O + dGTP => PPi + dGMP  (cytosol)

60. 2'-Deoxyguanosine 5'-monophosphate phosphohydrolase, EC 3.1.3.5, 3.1.3.5
   H2O + dGMP => Phosphate + H+ + Deoxyguanosine  (cytosol)

61. dGTP triphosphohydrolase, EC 3.1.5.1
   H+ + Deoxyguanosine + Triphosphate => H2O + dGTP  (cytosol)

62. ATP:(d)GMP phosphotransferase, EC 2.7.4.12, 2.7.4.8
   ATP + dGMP <=> ADP + dGDP  (cytosol)

63. Ribonucleotide reductase: GTP, EC 1.17.4.2
   GTP + trdrd => H2O + dGTP + trdox  (cytosol)

64. (S)-Ureidoglycolate:NAD+ oxidoreductase, EC 1.1.1.154
   NADH + H+ + Oxalurate => NAD + Ureidoglycolate  (cytosol)

65. (S)-Ureidoglycolate:NADP+ oxidoreductase, EC 1.1.1.154
   NADP + Ureidoglycolate <=> NADPH + H+ + Oxalurate  (cytosol)